# Cardiolipin Biosynthesis CL(10:0/12:0/i-20:0/i-20:0) (SMP0176938, PW178630)

Organism: Homo sapiens
Category: Metabolic

## Summary
Cardiolipin (CL) is an important component of the inner mitochondrial membrane where it constitutes about 20% of the total lipid composition. It is essential for the optimal function of numerous enzymes that are involved in mitochondrial energy metabolism (Wikipedia). Cardiolipin biosynthesis occurs mainly in the mitochondria, but there also exists an alternative synthesis route for CDP-diacylglycerol that takes place in the endoplasmic reticulum. This second route may supplement this pathway. All membrane-localized enzymes are coloured dark green in the image. First, dihydroxyacetone phosphate (or glycerone phosphate) from glycolysis is used by the cytosolic enzyme glycerol-3-phosphate dehydrogenase [NAD(+)] to synthesize sn-glycerol 3-phosphate. Second, the mitochondrial outer membrane enzyme glycerol-3-phosphate acyltransferase esterifies an acyl-group to the sn-1 position of sn-glycerol 3-phosphate to form 1-acyl-sn-glycerol 3-phosphate (lysophosphatidic acid or LPA). Third, the enzyme 1-acyl-sn-glycerol-3-phosphate acyltransferase converts LPA into phosphatidic acid (PA or 1,2-diacyl-sn-glycerol 3-phosphate) by esterifying an acyl-group to the sn-2 position of the glycerol backbone. PA is then transferred to the inner mitochondrial membrane to continue cardiolipin synthesis. Fourth, magnesium-dependent phosphatidate cytidylyltransferase catalyzes the conversion of PA into CDP-diacylglycerol. Fifth, CDP-diacylglycerol--glycerol-3-phosphate 3-phosphatidyltransferase synthesizes phosphatidylglycerophosphate (PGP). Sixth, phosphatidylglycerophosphatase and protein-tyrosine phosphatase dephosphorylates PGP to form phosphatidylglycerol (PG). Last, cardiolipin synthase catalyzes the synthesis of cardiolipin by transferring a phosphatidyl group from a second CDP-diacylglycerol to PG. It requires a divalent metal cation cofactor.

## Proteins
Glycerol-3-phosphate dehydrogenase [NAD(+)], cytoplasmic (GPD1, P21695); 1-Acyl-sn-glycerol-3-phosphate acyltransferase epsilon (AGPAT5, Q9NUQ2); Phosphatidate cytidylyltransferase 2 (CDS2, O95674); CDP-diacylglycerol--glycerol-3-phosphate 3-phosphatidyltransferase, mitochondrial (PGS1, Q32NB8); Phosphatidylglycerophosphatase and protein-tyrosine phosphatase 1 (PTPMT1, Q8WUK0); Cardiolipin synthase (CRLS1, Q9UJA2); Glycerol-3-phosphate acyltransferase

## Genes in the diagram
GPAM

## Metabolites
CDP-DG(10:0/12:0); CDP-DG(i-20:0/i-20:0); Coenzyme A; Cytidine monophosphate; Cytidine triphosphate; Decanoyl-CoA; Dihydroxyacetone phosphate; Glycerol 3-phosphate; Hydrogen Ion; Lauroyl-CoA; LysoPA(10:0/0:0); NAD; NADH; PA(10:0/12:0); PG(16:0/16:0); PGP(10:0/12:0); Phosphate; Pyrophosphate; Water

## Reactions among these elements
1. Dihydroxyacetone phosphate + NADH => Glycerol 3-phosphate + NAD; enzyme: Glycerol-3-phosphate dehydrogenase [NAD(+)], cytoplasmic (GPD1)
2. Decanoyl-CoA + Glycerol 3-phosphate => Coenzyme A + LysoPA(10:0/0:0); enzyme: Glycerol-3-phosphate acyltransferase (GPAM), glycerol-3-phosphate acyltransferase
3. LysoPA(10:0/0:0) + Lauroyl-CoA => Coenzyme A + PA(10:0/12:0); enzyme: 1-Acyl-sn-glycerol-3-phosphate acyltransferase epsilon

## References
PMID 16678169, PMID 21173190, PMID 22409430, PMID 16460752, PMID 24549054, PMID 7772607, PMID 14702039, PMID 17974005